A KEGG organism pathway
Organism: Mycolicibacterium gilvum Spyr1 (Prokaryotes > Bacteria > Actinomycetota > Mycolicibacterium) (part 2 of 2)
The steps and any description are KEGG's general ones. This genome's genes are matched to them by orthology.

## Reaction sequence 14
Step 4: (1R,6R)-6-Hydroxy-2-succinylcyclohexa-2,4-diene-1-carboxylate => 2-Succinylbenzoate. 2-Succinylbenzoate + H2O <=> (1R,6R)-6-Hydroxy-2-succinylcyclohexa-2,4-diene-1-carboxylate (R04031, EC 4.2.1.113). Catalysed by o-succinylbenzoate synthase: Mspyr1_07950, Mspyr1_25890.
Step 5: 2-Succinylbenzoate => 2-Succinylbenzoyl-CoA. ATP + 2-Succinylbenzoate + CoA <=> AMP + Diphosphate + 2-Succinylbenzoyl-CoA (R04030, EC 6.2.1.26). Catalysed by o-succinylbenzoate---CoA ligase: Mspyr1_07570.
Step 6: 2-Succinylbenzoyl-CoA => 1,4-Dihydroxy-2-naphthoyl-CoA. 2-Succinylbenzoyl-CoA <=> 1,4-Dihydroxy-2-naphthoyl-CoA + H2O (R07263, EC 4.1.3.36). Catalysed by naphthoate synthase: Mspyr1_07660.
Step 7: 1,4-Dihydroxy-2-naphthoyl-CoA => 1,4-Dihydroxy-2-naphthoate. 1,4-Dihydroxy-2-naphthoyl-CoA + H2O <=> 1,4-Dihydroxy-2-naphthoate + CoA (R07262, EC 3.1.2.28). Catalysed by 1,4-dihydroxy-2-naphthoyl-CoA hydrolase: Mspyr1_26860.
Step 8: 1,4-Dihydroxy-2-naphthoate + all-trans-Polyprenyl diphosphate => Demethylmenaquinol. all-trans-Polyprenyl diphosphate + 1,4-Dihydroxy-2-naphthoate <=> Demethylmenaquinol + Diphosphate + CO2 (R10757, EC 2.5.1.74). Catalysed by 1,4-dihydroxy-2-naphthoate polyprenyltransferase: Mspyr1_07500.
Step 9: Demethylmenaquinol => Menaquinol. Demethylmenaquinol + S-Adenosyl-L-methionine <=> Menaquinol + S-Adenosyl-L-homocysteine (R09736, EC 2.1.1.163). Catalysed by demethylmenaquinone methyltransferase / 2-methoxy-6-polyprenyl-1,4-benzoquinol methylase: Mspyr1_08050.

## Reaction sequence 15 (genes listed for only part of it)
Step 1: GTP => 2,5-Diamino-6-(5-phospho-D-ribosylamino)pyrimidin-4(3H)-one. Reaction R00425 (Mspyr1_30610), as in step 1 of reaction sequence 13.
Step 2: 2,5-Diamino-6-(5-phospho-D-ribosylamino)pyrimidin-4(3H)-one => Dihydroneopterin phosphate. Reaction R11072. No gene is listed for this step.
Step 3: Dihydroneopterin phosphate => 7,8-Dihydroneopterin. Reaction R04621. No gene is listed for this step.
Step 4: 7,8-Dihydroneopterin => 6-(Hydroxymethyl)-7,8-dihydropterin. 7,8-Dihydroneopterin <=> Glycolaldehyde + 6-(Hydroxymethyl)-7,8-dihydropterin (R03504, EC 4.1.2.25). Catalysed by 7,8-dihydroneopterin aldolase/epimerase/oxygenase: Mspyr1_47520.
Step 5: 6-(Hydroxymethyl)-7,8-dihydropterin => 6-Hydroxymethyl-7,8-dihydropterin diphosphate. ATP + 6-(Hydroxymethyl)-7,8-dihydropterin <=> AMP + 6-Hydroxymethyl-7,8-dihydropterin diphosphate (R03503, EC 2.7.6.3). Catalysed by 2-amino-4-hydroxy-6-hydroxymethyldihydropteridine diphosphokinase: Mspyr1_47510.
Step 6: From the product of step 4: 6-(Hydroxymethyl)-7,8-dihydropterin => Dihydropteroate. 6-(Hydroxymethyl)-7,8-dihydropterin + 4-Aminobenzoate <=> Dihydropteroate + H2O (R03066, EC 2.5.1.15). Catalysed by dihydropteroate synthase: Mspyr1_16180, Mspyr1_47530.
Step 7: From the product of step 5: 6-Hydroxymethyl-7,8-dihydropterin diphosphate => Dihydropteroate. 6-Hydroxymethyl-7,8-dihydropterin diphosphate + 4-Aminobenzoate <=> Diphosphate + Dihydropteroate (R03067, EC 2.5.1.15). Catalysed by dihydropteroate synthase: Mspyr1_16180, Mspyr1_47530.
Step 8: Dihydropteroate => Dihydrofolate. ATP + Dihydropteroate + L-Glutamate <=> ADP + Orthophosphate + Dihydrofolate (R02237, EC 6.3.2.12, 6.3.2.17). Catalysed by dihydrofolate synthase / folylpolyglutamate synthase: Mspyr1_20660.
Step 9: Dihydrofolate <=> Tetrahydrofolate. Tetrahydrofolate + NAD+ <=> Dihydrofolate + NADH + H+ (R00936, EC 1.5.1.3). Catalysed by dihydrofolate reductase: Mspyr1_33500. Alternatively: Tetrahydrofolate + NADP+ <=> Dihydrofolate + NADPH + H+ (R00939, EC 1.5.1.3). Catalysed by dihydrofolate reductase: Mspyr1_33500.

## Reaction sequence 16
Step 1: L-Glutamine => Carbamoyl phosphate. 2 ATP + L-Glutamine + HCO3- + H2O <=> 2 ADP + Orthophosphate + L-Glutamate + Carbamoyl phosphate (R00575, EC 6.3.5.5). Catalysed by carbamoyl-phosphate synthase large subunit: Mspyr1_30840; carbamoyl-phosphate synthase small subunit: Mspyr1_30850.
Step 2: Carbamoyl phosphate => N-Carbamoyl-L-aspartate. Carbamoyl phosphate + L-Aspartate <=> Orthophosphate + N-Carbamoyl-L-aspartate (R01397, EC 2.1.3.2). Catalysed by aspartate carbamoyltransferase catalytic subunit: Mspyr1_30880.
Step 3: N-Carbamoyl-L-aspartate => (S)-Dihydroorotate. (S)-Dihydroorotate + H2O <=> N-Carbamoyl-L-aspartate (R01993, EC 3.5.2.3). Catalysed by dihydroorotase: Mspyr1_30870.
Step 4: (S)-Dihydroorotate => Orotate. (S)-Dihydroorotate + Quinone <=> Orotate + Hydroquinone (R01868, EC 1.3.5.2). Catalysed by dihydroorotate dehydrogenase: Mspyr1_23550.
Step 5: Orotate + 5-Phospho-alpha-D-ribose 1-diphosphate => Orotidine 5'-phosphate. Orotidine 5'-phosphate + Diphosphate <=> Orotate + 5-Phospho-alpha-D-ribose 1-diphosphate (R01870, EC 2.4.2.10). Catalysed by orotate phosphoribosyltransferase: Mspyr1_51040.
Step 6: Orotidine 5'-phosphate => UMP. Orotidine 5'-phosphate <=> UMP + CO2 (R00965, EC 4.1.1.23). Catalysed by orotidine-5'-phosphate decarboxylase: Mspyr1_30830.

## Reaction sequence 17 (genes listed for only part of it)
Step 1: Sulfur-carrier protein => Adenylyl-[sulfur-carrier protein]. Reaction R07459. No gene is listed for this step.
Step 2: Adenylyl-[sulfur-carrier protein] => Thiocarboxy-[sulfur-carrier protein]. Reaction R07461. No gene is listed for this step.
Step 3: New starting compound: Glycine => Iminoglycine. Glycine + Oxygen <=> Iminoglycine + Hydrogen peroxide (R07463, EC 1.4.3.19). Catalysed by glycine oxidase: Mspyr1_05810.
Step 4: 1-Deoxy-D-xylulose 5-phosphate + Iminoglycine + Thiocarboxy-[sulfur-carrier protein] => 2-[(2R,5Z)-2-Carboxy-4-methylthiazol-5(2H)-ylidene]ethyl phosphate. 1-Deoxy-D-xylulose 5-phosphate + Iminoglycine + Thiocarboxy-[sulfur-carrier protein] <=> 2-[(2R,5Z)-2-Carboxy-4-methylthiazol-5(2H)-ylidene]ethyl phosphate + Sulfur-carrier protein + 2 H2O (R10247, EC 2.8.1.10). Catalysed by thiazole synthase: Mspyr1_05830.
Step 5: 2-[(2R,5Z)-2-Carboxy-4-methylthiazol-5(2H)-ylidene]ethyl phosphate => 2-(2-Carboxy-4-methylthiazol-5-yl)ethyl phosphate. Reaction R09977. No gene is listed for this step.
Step 6: New starting compound: Aminoimidazole ribotide => 4-Amino-2-methyl-5-(phosphooxymethyl)pyrimidine. Aminoimidazole ribotide + S-Adenosyl-L-methionine <=> 4-Amino-2-methyl-5-(phosphooxymethyl)pyrimidine + 5'-Deoxyadenosine + L-Methionine + Formate + CO (R03472, EC 4.1.99.17). Catalysed by phosphomethylpyrimidine synthase: Mspyr1_00780.
Step 7: 4-Amino-2-methyl-5-(phosphooxymethyl)pyrimidine => 4-Amino-5-hydroxymethyl-2-methylpyrimidine diphosphate. ATP + 4-Amino-2-methyl-5-(phosphooxymethyl)pyrimidine <=> ADP + 4-Amino-5-hydroxymethyl-2-methylpyrimidine diphosphate (R04509, EC 2.7.4.7). Catalysed by hydroxymethylpyrimidine/phosphomethylpyrimidine kinase: Mspyr1_05970.
Step 8: 4-Amino-5-hydroxymethyl-2-methylpyrimidine diphosphate + 2-(2-Carboxy-4-methylthiazol-5-yl)ethyl phosphate => Thiamin monophosphate. 4-Amino-5-hydroxymethyl-2-methylpyrimidine diphosphate + 2-(2-Carboxy-4-methylthiazol-5-yl)ethyl phosphate <=> Thiamin monophosphate + Diphosphate + CO2 (R10712, EC 2.5.1.3). Catalysed by thiamine-phosphate pyrophosphorylase: Mspyr1_05790.
Step 9: Thiamin monophosphate => Thiamin diphosphate. ATP + Thiamin monophosphate <=> ADP + Thiamin diphosphate (R00617, EC 2.7.4.16). Catalysed by thiamine-monophosphate kinase: Mspyr1_35590.

## Reaction sequence 18 (genes listed for only part of it)
Step 1: GTP => (8S)-3',8-Cyclo-7,8-dihydroguanosine 5'-triphosphate. GTP + S-Adenosyl-L-methionine + Reduced acceptor <=> (8S)-3',8-Cyclo-7,8-dihydroguanosine 5'-triphosphate + 5'-Deoxyadenosine + L-Methionine + Acceptor (R09394, EC 4.1.99.22). Catalysed by GTP 3',8-cyclase: Mspyr1_10910.
Step 2: (8S)-3',8-Cyclo-7,8-dihydroguanosine 5'-triphosphate => Precursor Z. (8S)-3',8-Cyclo-7,8-dihydroguanosine 5'-triphosphate + H2O <=> Precursor Z + Diphosphate (R11372, EC 4.6.1.17). Catalysed by cyclic pyranopterin monophosphate synthase: Mspyr1_10850.
Step 3: Precursor Z => Molybdopterin. Precursor Z + 2 Thiocarboxy-[sulfur-carrier protein] <=> Molybdopterin + 2 Sulfur-carrier protein (R09395, EC 2.8.1.12). Catalysed by molybdopterin synthase catalytic subunit: Mspyr1_10870.
Step 4: Molybdopterin => Adenylated molybdopterin. Reaction R09726. No gene is listed for this step.
Step 5: Adenylated molybdopterin => Molybdoenzyme molybdenum cofactor. Adenylated molybdopterin + Molybdate <=> Molybdoenzyme molybdenum cofactor + AMP + H2O (R09735, EC 2.10.1.1). Catalysed by molybdopterin molybdotransferase: Mspyr1_06290, Mspyr1_12990.

## Reaction sequence 19 (genes listed for only part of it)
Step 1: Tetrahydrofolate => 5,10-Methylenetetrahydrofolate. 5,10-Methylenetetrahydrofolate + Glycine + H2O <=> Tetrahydrofolate + L-Serine (R00945, EC 2.1.2.1). Catalysed by glycine hydroxymethyltransferase: Mspyr1_14840.
Step 2: 5,10-Methylenetetrahydrofolate <=> 5,10-Methenyltetrahydrofolate. 5,10-Methylenetetrahydrofolate + NADP+ <=> 5,10-Methenyltetrahydrofolate + NADPH (R01220, EC 1.5.1.5). Catalysed by methylenetetrahydrofolate dehydrogenase (NADP+) / methenyltetrahydrofolate cyclohydrolase: 5 (Mspyr1_42950).
Step 3: 5,10-Methenyltetrahydrofolate <=> 10-Formyltetrahydrofolate. 5,10-Methenyltetrahydrofolate + H2O <=> 10-Formyltetrahydrofolate + H+ (R01655, EC 3.5.4.9). Catalysed by methylenetetrahydrofolate dehydrogenase (NADP+) / methenyltetrahydrofolate cyclohydrolase: 5.
Step 4: 10-Formyltetrahydrofolate => Tetrahydrofolate. Reaction R00943. No gene is listed for this step.

## Further reactions
* Cobalt-sirohydrochlorin => Cobalt-factor III. Cobalt-sirohydrochlorin + S-Adenosyl-L-methionine <=> Cobalt-factor III + S-Adenosyl-L-homocysteine (R05808, EC 2.1.1.151). Catalysed by precorrin-2 C20-methyltransferase / precorrin-3B C17-methyltransferase: precorrin-2 C20-methyltransferase.
* Cobalt-precorrin 4 => Cobalt-precorrin 5A. Cobalt-precorrin 4 + S-Adenosyl-L-methionine <=> Cobalt-precorrin 5A + S-Adenosyl-L-homocysteine (R05810, EC 2.1.1.271). Catalysed by precorrin-4/cobalt-precorrin-4 C11-methyltransferase: Mspyr1_04050.
* Cobalt-precorrin 6 => Cobalt-dihydro-precorrin 6. Cobalt-precorrin 6 + NADH + H+ <=> Cobalt-dihydro-precorrin 6 + NAD+ (R05812, EC 1.3.1.106). Catalysed by precorrin-6A/cobalt-precorrin-6A reductase: Mspyr1_03970.
* Cobalt-dihydro-precorrin 6 => Cobalt-precorrin 7. Cobalt-dihydro-precorrin 6 + S-Adenosyl-L-methionine <=> Cobalt-precorrin 7 + S-Adenosyl-L-homocysteine + CO2 (R07774, EC 2.1.1.196). Catalysed by precorrin-6B C5,15-methyltransferase / cobalt-precorrin-6B C5,C15-methyltransferase: Mspyr1_24170.
* Cobalt-precorrin 7 => Cobalt-precorrin 8. Cobalt-precorrin 7 + S-Adenosyl-L-methionine <=> Cobalt-precorrin 8 + S-Adenosyl-L-homocysteine (R07775, EC 2.1.1.289). Catalysed by precorrin-6B C5,15-methyltransferase / cobalt-precorrin-6B C5,C15-methyltransferase: Mspyr1_24170.
* Cobalt-precorrin 8 <=> Cobyrinate (R05814, EC 5.4.99.60). Catalysed by precorrin-8X/cobalt-precorrin-8 methylmutase: Mspyr1_24210.
* Cobyrinate => Cob(II)yrinate a,c diamide. Cobyrinate + 2 L-Glutamine + 2 ATP + 2 H2O <=> Cob(II)yrinate a,c diamide + 2 L-Glutamate + 2 ADP + 2 Orthophosphate (R05815, EC 6.3.5.11). Catalysed by cobyrinic acid a,c-diamide synthase: hydrogenobyrinic acid a.
* 3-Ketoglutaryl-[acp] methyl ester => 3-Hydroxyglutaryl-[acp] methyl ester. 3-Ketoglutaryl-[acp] methyl ester + NADPH + H+ <=> 3-Hydroxyglutaryl-[acp] methyl ester + NADP+ (R10116, EC 1.1.1.100). Catalysed by 3-oxoacyl-[acyl-carrier protein] reductase: Mspyr1_03420, Mspyr1_04620, Mspyr1_12320, Mspyr1_14950, Mspyr1_18500, Mspyr1_28180, Mspyr1_37180, Mspyr1_46850, Mspyr1_49460.
* 3-Ketopimeloyl-[acp] methyl ester => 3-Hydroxypimeloyl-[acp] methyl ester. 3-Ketopimeloyl-[acp] methyl ester + NADPH + H+ <=> 3-Hydroxypimeloyl-[acp] methyl ester + NADP+ (R10120, EC 1.1.1.100). Catalysed by 3-oxoacyl-[acyl-carrier protein] reductase: Mspyr1_03420, Mspyr1_04620, Mspyr1_12320, Mspyr1_14950, Mspyr1_18500, Mspyr1_28180, Mspyr1_37180, Mspyr1_46850, Mspyr1_49460.
* 2-Methoxy-6-all-trans-polyprenyl-1,4-benzoquinol => 5-Methoxy-2-methyl-3-(all-trans-polyprenyl)benzene-1,4-diol. S-Adenosyl-L-methionine + 2-Methoxy-6-all-trans-polyprenyl-1,4-benzoquinol <=> S-Adenosyl-L-homocysteine + 5-Methoxy-2-methyl-3-(all-trans-polyprenyl)benzene-1,4-diol (R09737, EC 2.1.1.201). Catalysed by demethylmenaquinone methyltransferase / 2-methoxy-6-polyprenyl-1,4-benzoquinol methylase: Mspyr1_08050.
* D-Fructose 6-phosphate => D-Mannose 6-phosphate. D-Mannose 6-phosphate <=> D-Fructose 6-phosphate (R00772, EC 5.3.1.8). Catalysed by mannose-6-phosphate isomerase: Mspyr1_40580.
* D-Mannose 1-phosphate => GDP-mannose. GTP + D-Mannose 1-phosphate <=> Diphosphate + GDP-mannose (R00885, EC 2.7.7.13). Catalysed by mannose-1-phosphate guanylyltransferase: Mspyr1_40680.
* D-Glucose 1-phosphate => UDP-glucose. UTP + D-Glucose 1-phosphate <=> Diphosphate + UDP-glucose (R00289, EC 2.7.7.9). Catalysed by UTP--glucose-1-phosphate uridylyltransferase: Mspyr1_12980.
* UDP-glucose => UDP-glucuronate. UDP-glucose + H2O + 2 NAD+ <=> UDP-glucuronate + 2 NADH + 2 H+ (R00286, EC 1.1.1.22). Catalysed by UDPglucose 6-dehydrogenase: Mspyr1_04850.
* 2-Oxo-3-hydroxy-4-phosphobutanoate <=> O-Phospho-4-hydroxy-L-threonine. O-Phospho-4-hydroxy-L-threonine + 2-Oxoglutarate <=> 2-Oxo-3-hydroxy-4-phosphobutanoate + L-Glutamate (R05085, EC 2.6.1.52). Catalysed by phosphoserine aminotransferase: Mspyr1_11040.
* Pyridoxine phosphate => Pyridoxal phosphate. Pyridoxine phosphate + Oxygen <=> Hydrogen peroxide + Pyridoxal phosphate (R00278, EC 1.4.3.5). Catalysed by pyridoxamine 5'-phosphate oxidase: Mspyr1_11130.
* (2S)-2-Phospholactate => (2S)-Lactyl-2-diphospho-5'-guanosine. (2S)-2-Phospholactate + GTP <=> (2S)-Lactyl-2-diphospho-5'-guanosine + Diphosphate (R09397, EC 2.7.7.68). Catalysed by 2-phospho-L-lactate/phosphoenolpyruvate guanylyltransferase: Mspyr1_35650.
* (2S)-Lactyl-2-diphospho-5'-guanosine + 7,8-Didemethyl-8-hydroxy-5-deazariboflavin => Coenzyme F420-0. 7,8-Didemethyl-8-hydroxy-5-deazariboflavin + (2S)-Lactyl-2-diphospho-5'-guanosine <=> Coenzyme F420-0 + GMP (R09398, EC 2.7.8.28). Catalysed by LPPG:FO 2-phospho-L-lactate transferase: Mspyr1_40640.
* 3-Aminopropanal => beta-Alanine. 3-Aminopropanal + NAD+ + H2O <=> beta-Alanine + NADH + H+ (R00904, EC 1.2.1.3). Catalysed by aldehyde dehydrogenase (NAD+): Mspyr1_00900, Mspyr1_03260, Mspyr1_09860, Mspyr1_11810, Mspyr1_19290, Mspyr1_34620, Mspyr1_34940, Mspyr1_36850, Mspyr1_42090.
* 8-Amino-7-(carboxyamino)nonanoate => Dethiobiotin. 8-Amino-7-(carboxyamino)nonanoate + ATP <=> Dethiobiotin + ADP + Orthophosphate (R12934, EC 6.3.3.3). Catalysed by dethiobiotin synthetase: Mspyr1_29700.
* L-Glutamate => gamma-L-Glutamyl-L-cysteine. ATP + L-Glutamate + L-Cysteine <=> ADP + Orthophosphate + gamma-L-Glutamyl-L-cysteine (R00894, EC 6.3.2.2). Catalysed by glutamate---cysteine ligase: Mspyr1_48640.
* D-Ribose 5-phosphate + D-Glyceraldehyde 3-phosphate + L-Glutamine => Pyridoxal phosphate. D-Ribose 5-phosphate + D-Glyceraldehyde 3-phosphate + L-Glutamine <=> Pyridoxal phosphate + L-Glutamate + 3 H2O + Orthophosphate (R10089, EC 4.3.3.6). Catalysed by pyridoxal 5'-phosphate synthase pdxS subunit: Mspyr1_31750; pyridoxal 5'-phosphate synthase pdxT subunit: Mspyr1_31730.
* Chorismate => 4-Amino-4-deoxychorismate. Chorismate + L-Glutamine <=> 4-Amino-4-deoxychorismate + L-Glutamate (R01716, EC 2.6.1.85). Catalysed by para-aminobenzoate synthetase component II: Mspyr1_00190; para-aminobenzoate synthetase component I: Mspyr1_13290.
* 4-Amino-4-deoxychorismate => 4-Aminobenzoate. 4-Amino-4-deoxychorismate <=> 4-Aminobenzoate + Pyruvate (R05553, EC 4.1.3.38). Catalysed by 4-amino-4-deoxychorismate lyase: Mspyr1_10260.
* 2,3-Dimethyl-5-phytylquinol <=> gamma-Tocopherol (R07502, EC 5.5.1.24). Catalysed by tocopherol cyclase: Mspyr1_38280.
* 2-Methyl-6-phytylquinol <=> delta-Tocopherol (R07503, EC 5.5.1.24). Catalysed by tocopherol cyclase: Mspyr1_38280.
* Heme => Heme O. Heme + H2O + trans,trans-Farnesyl diphosphate <=> Heme O + Diphosphate (R07411, EC 2.5.1.141). Catalysed by heme o synthase: Mspyr1_30340.
* Heme O => Heme A. Heme O + H2O + 2 Acceptor <=> Heme A + 2 Reduced acceptor (R07412, EC 1.17.99.9). Catalysed by heme a synthase: Mspyr1_30300.
* GTP => 7,8-Dihydroneopterin 3'-triphosphate. GTP + H2O <=> 7,8-Dihydroneopterin 3'-triphosphate + Formate (R00424, EC 3.5.4.16). Catalysed by GTP cyclohydrolase IA: Mspyr1_47540.
* 4-Methyl-5-(2-phosphooxyethyl)thiazole + 4-Amino-5-hydroxymethyl-2-methylpyrimidine diphosphate => Thiamin monophosphate. 4-Amino-5-hydroxymethyl-2-methylpyrimidine diphosphate + 4-Methyl-5-(2-phosphooxyethyl)thiazole <=> Diphosphate + Thiamin monophosphate (R03223, EC 2.5.1.3). Catalysed by thiamine-phosphate pyrophosphorylase: Mspyr1_05790.
* NAD+ => NADP+. ATP + NAD+ <=> ADP + NADP+ (R00104, EC 2.7.1.23). Catalysed by NAD+ kinase: Mspyr1_28470.
* Dihydrofolate <=> Folate. Dihydrofolate + NAD+ <=> Folate + NADH + H+ (R02235, EC 1.5.1.3). Catalysed by dihydrofolate reductase: Mspyr1_33500.
* Folate => Tetrahydrofolate. Tetrahydrofolate + 2 NAD+ <=> Folate + 2 NADH + 2 H+ (R00937, EC 1.5.1.3). Catalysed by dihydrofolate reductase: Mspyr1_33500.
* Tetrahydrofolate <=> THF-L-glutamate. ATP + Tetrahydrofolate + L-Glutamate <=> ADP + Orthophosphate + THF-L-glutamate (R00942, EC 6.3.2.17). Catalysed by dihydrofolate synthase / folylpolyglutamate synthase: Mspyr1_20660.
* Folate => Tetrahydrofolate. Tetrahydrofolate + 2 NADP+ <=> Folate + 2 NADPH + 2 H+ (R00940, EC 1.5.1.3). Catalysed by dihydrofolate reductase: Mspyr1_33500.
* Dihydrofolate <=> Folate. Dihydrofolate + NADP+ <=> Folate + NADPH + H+ (R02236, EC 1.5.1.3). Catalysed by dihydrofolate reductase: Mspyr1_33500.
* Thiamine => 5-(2-Hydroxyethyl)-4-methylthiazole + 4-Amino-5-hydroxymethyl-2-methylpyrimidine. Thiamine + H2O <=> 4-Amino-5-hydroxymethyl-2-methylpyrimidine + 5-(2-Hydroxyethyl)-4-methylthiazole + H+ (R02133, EC 3.5.99.2). Catalysed by thiaminase (transcriptional activator TenA): Mspyr1_25840.
* 4-Amino-5-hydroxymethyl-2-methylpyrimidine => 4-Amino-2-methyl-5-(phosphooxymethyl)pyrimidine. ATP + 4-Amino-5-hydroxymethyl-2-methylpyrimidine <=> ADP + 4-Amino-2-methyl-5-(phosphooxymethyl)pyrimidine (R03471, EC 2.7.1.49). Catalysed by hydroxymethylpyrimidine/phosphomethylpyrimidine kinase: Mspyr1_05970.
* Enzyme N6-(dihydrolipoyl)lysine <=> Enzyme N6-(lipoyl)lysine. Enzyme N6-(dihydrolipoyl)lysine + NAD+ <=> Enzyme N6-(lipoyl)lysine + NADH + H+ (R07618, EC 1.8.1.4). Catalysed by dihydrolipoyl dehydrogenase: Mspyr1_06690.
* L-Methionine => S-Adenosyl-L-methionine. Orthophosphate + Diphosphate + S-Adenosyl-L-methionine <=> ATP + L-Methionine + H2O (R00177, EC 2.5.1.6). Catalysed by S-adenosylmethionine synthetase: Mspyr1_30780.
* Nicotinamide => Nicotinate. Nicotinamide + H2O <=> Nicotinate + Ammonia (R01268, EC 3.5.1.19). Catalysed by nicotinamidase/pyrazinamidase: Mspyr1_50990.
* Nicotinate => Nicotinate D-ribonucleotide. Nicotinate D-ribonucleotide + Diphosphate + ADP + Orthophosphate <=> Nicotinate + 5-Phospho-alpha-D-ribose 1-diphosphate + ATP + H2O + H+ (R01724, EC 6.3.4.21). Catalysed by nicotinate phosphoribosyltransferase: Mspyr1_17810.
* Cob(I)alamin => Cobamide coenzyme. ATP + Cob(I)alamin <=> Triphosphate + Cobamide coenzyme (R01492, EC 2.5.1.17). Catalysed by cob(I)alamin adenosyltransferase: Mspyr1_17530; cob(I)alamin adenosyltransferase: Mspyr1_33940.
* L-Cysteine => [Enzyme]-S-sulfanylcysteine. [Enzyme]-cysteine + L-Cysteine <=> [Enzyme]-S-sulfanylcysteine + L-Alanine (R07460, EC 2.8.1.7). Catalysed by cysteine desulfurase: Mspyr1_36010.
* Reduced FMN => Dimethylbenzimidazole. Reduced FMN + Oxygen <=> Dimethylbenzimidazole + D-Erythrose 4-phosphate + H2O (R09083, EC 1.13.11.79). Catalysed by 5,6-dimethylbenzimidazole synthase: Mspyr1_04040.
* 7,8-Dihydrobiopterin => Tetrahydrobiopterin. Tetrahydrobiopterin + NADP+ <=> 7,8-Dihydrobiopterin + NADPH + H+ (R11765, EC 1.5.1.3). Catalysed by dihydrofolate reductase: Mspyr1_33500.
* THF-polyglutamate <=> THF-polyglutamate. ATP + THF-polyglutamate(n) + L-Glutamate <=> ADP + Orthophosphate + THF-polyglutamate(n+1) (R04241, EC 6.3.2.17). Catalysed by dihydrofolate synthase / folylpolyglutamate synthase: Mspyr1_20660.

Name of this pathway: Biosynthesis of cofactors - Mycolicibacterium gilvum Spyr1
KEGG pathway msp01240

## Modules complete in this genome
* Adenine ribonucleotide biosynthesis, IMP => ADP,ATP (M00049)
* Pyrimidine ribonucleotide biosynthesis, UMP => UDP/UTP,CDP/CTP (M00052)
* NAD biosynthesis, aspartate => quinolinate => NAD (M00115)
* Pantothenate biosynthesis, valine/L-aspartate => pantothenate (M00119)
* Coenzyme A biosynthesis, pantothenate => CoA (M00120)
* Cobalamin biosynthesis, cobyrinate a,c-diamide => cobalamin (M00122)
* Biotin biosynthesis, pimeloyl-ACP/CoA => biotin (M00123)
* Siroheme biosynthesis, glutamyl-tRNA => siroheme (M00846)
* Lipoic acid biosynthesis, plants and bacteria, octanoyl-ACP => dihydrolipoyl-E2/H (M00881)
* Heme biosynthesis, bacteria, glutamyl-tRNA => coproporphyrin III => heme (M00926)
* Pyridoxal phosphate biosynthesis, R5P + glyceraldehyde-3P + glutamine => pyridoxal-P (M00916)
